Ac/N-end rule pathway in an organism or community that the file does not name
Subsystem of output_orthofinder_from_UTI89 (PaulineGHG/aucomana), a genome-scale metabolic model of an organism or community that the file does not name. It holds 6 reactions and 1 gene.

1. methionine aminopeptidase
   an N-terminal-L-methionyl-L-alanyl-[protein] + H2O => an N-terminal L-alanyl-[protein] + L-methionine  (cytosol)
   Genes: LF82_1274

2. methionine aminopeptidase
   an N-terminal-L-methionyl-L-cysteinyl-[protein] + H2O => an N-terminal L-cysteinyl-[protein] + L-methionine  (cytosol)
   Genes: LF82_1274

3. methionine aminopeptidase
   an N-terminal-L-methionyl-glycyl-[protein] + H2O => an N-terminal glycyl-[protein] + L-methionine  (cytosol)
   Genes: LF82_1274

4. methionine aminopeptidase
   an N-terminal-L-methionyl-L-seryl-[protein] + H2O => an N-terminal L-seryl-[protein] + L-methionine  (cytosol)
   Genes: LF82_1274

5. methionine aminopeptidase
   an N-terminal-L-methionyl-L-threonyl-[protein] + H2O => an N-terminal L-threonyl-[protein] + L-methionine  (cytosol)
   Genes: LF82_1274

6. methionine aminopeptidase
   an N-terminal-L-methionyl-L-valyl-[protein] + H2O => an N-terminal L-valyl-[protein] + L-methionine  (cytosol)
   Genes: LF82_1274